Pathway: Nicotinate and nicotinamide metabolism - Moritella sp. 24
KEGG pathway mori00760
Organism: Moritella sp. 24 (Prokaryotes > Bacteria > other Gammaproteobacteria > Alteromonadales)
Genes are placed on KEGG's reference pathway by orthology. The organism may not use every step.
Only part of this genome's gene assignments is listed here.
Class: Metabolism > Metabolism of cofactors and vitamins

Reactions
Deamino-NAD+ => Nicotinate D-ribonucleotide. Deamino-NAD+ + H2O <=> AMP + Nicotinate D-ribonucleotide (R03004, EC 3.6.1.9). Catalysed by nucleoside triphosphate diphosphatase: mazG (HWV00_02425).
NAD+ => Nicotinamide D-ribonucleotide. NAD+ + H2O <=> AMP + Nicotinamide D-ribonucleotide (R00103, EC 3.6.1.9). Catalysed by nucleoside triphosphate diphosphatase: mazG.
